Pentose and glucuronate interconversions in Bacteroides vulgatus ERR1022411
Subsystem of AGORA2 Bacteroides vulgatus ERR1022411, a genome-scale metabolic model of Bacteroides vulgatus ERR1022411, version 2.01. It holds 12 reactions and 13 genes.

1. arabinose-5-phosphate isomerase, EC 5.3.1.13
   D-ribulose 5-phosphate(2-) <=> D-Arabinose 5-phosphate  (cytosol)
   Genes: ERR1022411.contigs.RAST.CDS.2733
   MetaNetX MNXR300

2. altronate hydrolase, EC 4.2.1.7
   D-Altronate => 2-Dehydro-3-deoxy-D-gluconate + H2O  (cytosol)
   Genes: ERR1022411.contigs.RAST.CDS.2179
   MetaNetX MNXR686

3. 2-dehydro-3-deoxygluconokinase, EC 2.7.1.178, 2.7.1.45
   2-Dehydro-3-deoxy-D-gluconate + ATP => 2-Dehydro-3-deoxy-D-gluconate 6-phosphate + ADP + H+  (cytosol)
   Genes: ERR1022411.contigs.RAST.CDS.2181 or ERR1022411.contigs.RAST.CDS.2451

4. L-arabinose isomerase, EC 5.3.1.4
   L-arabinose <=> L-Ribulose  (cytosol)
   Genes: ERR1022411.contigs.RAST.CDS.2631
   MetaNetX MNXR5440

5. glucuronate isomerase (D-glucuronate), EC 5.3.1.12
   D-glucuronate <=> D-Fructuronate  (cytosol)
   Genes: ERR1022411.contigs.RAST.CDS.2198
   MetaNetX MNXR2849

6. Mannonate oxidoreductase, EC 1.1.1.57
   D-Mannonate + NAD+ <=> D-Fructuronate + H+ + NADH  (cytosol)
   Genes: ERR1022411.contigs.RAST.CDS.2723
   MetaNetX MNXR3421

7. glucuronate isomerase (D-galacturonate), EC 5.3.1.12
   D-Galacturonate <=> D-Tagaturonate  (cytosol)
   Genes: ERR1022411.contigs.RAST.CDS.2198
   MetaNetX MNXR84894

8. tagaturonate reductase, EC 1.1.1.58
   D-Altronate + NAD+ <=> H+ + NADH + D-Tagaturonate  (cytosol)
   Genes: ERR1022411.contigs.RAST.CDS.2199
   MetaNetX MNXR4977

9. D-mannonate hydrolyase, EC 4.2.1.8
   D-Mannonate => 2-Dehydro-3-deoxy-D-gluconate + H2O  (cytosol)
   Genes: ERR1022411.contigs.RAST.CDS.2724 or ERR1022411.contigs.RAST.CDS.2161
   MetaNetX MNXR3617

10. L-ribulose-phosphate 4-epimerase, EC 5.1.3.4
   L-Ribulose 5-phosphate <=> D-xylulose 5-phosphate(2-)  (cytosol)
   Genes: ERR1022411.contigs.RAST.CDS.2630
   MetaNetX MNXR4588

11. Rhamnulokinase, EC 2.7.1.5
   ATP + L-xylulose <=> ADP + H+ + L-Xylulose 1-phosphate  (cytosol)
   Genes: ERR1022411.contigs.RAST.CDS.1727
   MetaNetX MNXR73818

12. xylose isomerase, EC 5.3.1.5
   aldehydo-D-xylose <=> D-xylulose  (cytosol)
   Genes: ERR1022411.contigs.RAST.CDS.3218
   MetaNetX MNXR93714